Path2Models BMID000000142671: Caprolactam degradation
Organism: Bacillus subtilis BEST7613
1 reaction and 1 gene.
The model assigns no subsystems; reactions are grouped by the KEGG pathway of their KEGG reaction, so a group may be only a fragment of its pathway. Arrows are two-way because the pipeline did not curate directions.

reaction | equation | compartment | EC | gene rule | PMID
MNXR60328_i: (S)-3-hydroxyacyl-CoA:NAD+ oxidoreductase | H(+) + NADH(2-) + 3-oxoadipyl-CoA(5-) <=> 3-hydroxyadipyl-CoA + NAD(+) | intracellular | 1.1.1.157, 1.1.1.35 | BEST7613_3970 | -